OptFlux repository model STM_v1.0: Alternate carbon metabolism
Organism: Salmonella enterica subsp. enterica serovar Typhimurium str. LT2
1 reaction.

1. L-gulonate reductase (GULNLR), EC 1.1.1.380
   2 Nicotinamide-adenine-dinucleotide + L-gulonate -> D-Fructuronate + 2 Nicotinamide-adenine-dinucleotide--reduced  (cytosol)